A KEGG organism pathway
Organism: Corynebacterium sphenisci (Prokaryotes > Bacteria > Actinomycetota > Corynebacterium) (part 2 of 6)
Projected from a reference pathway through KEGG orthologs, so not all of it need apply to this organism.

[Reaction sequence 10]
7) Precorrin 2 <=> Sirohydrochlorin. Precorrin 2 + NAD+ <=> Sirohydrochlorin + NADH + H+ (R03947, EC 1.3.1.76). Catalysed by uroporphyrin-III C-methyltransferase / precorrin-2 dehydrogenase / sirohydrochlorin ferrochelatase: CSPHI_05425.
8) Sirohydrochlorin <=> Siroheme. Siroheme + 2 H+ <=> Fe2+ + Sirohydrochlorin (R02864, EC 4.99.1.4). Catalysed by uroporphyrin-III C-methyltransferase / precorrin-2 dehydrogenase / sirohydrochlorin ferrochelatase: CSPHI_05425.

[Reaction sequence 11]
1) UDP <=> dUDP. Reaction R02018 (CSPHI_02920, CSPHI_02925, CSPHI_04725), as in step 7 of reaction sequence 9.
2) dUDP <=> dUTP. Reaction R02331 (CSPHI_03290), as in step 8 of reaction sequence 9.
3) dUTP <=> dUMP. dUTP + H2O <=> dUMP + Diphosphate (R02100, EC 3.6.1.23). Catalysed by dUTP diphosphatase: CSPHI_05895.
4) dUMP <=> dTMP. dUMP + 5,10-Methylenetetrahydrofolate <=> Dihydrofolate + dTMP (R02101, EC 2.1.1.45). Catalysed by thymidylate synthase: CSPHI_02455. Alternatively: 5,10-Methylenetetrahydrofolate + dUMP + NADPH + H+ <=> Tetrahydrofolate + dTMP + NADP+ (R06613, EC 2.1.1.148). Catalysed by thymidylate synthase (FAD): CSPHI_05545.
5) dTMP <=> dTDP. ATP + dTMP <=> ADP + dTDP (R02094, EC 2.7.4.9). Catalysed by dTMP kinase: CSPHI_02655.
6) dTDP <=> dTTP. ATP + dTDP <=> ADP + dTTP (R02093, EC 2.7.4.6). Catalysed by nucleoside-diphosphate kinase: CSPHI_03290.

[Reaction sequence 12]
1) Acetyl-CoA + Oxaloacetate <=> Citrate. Reaction R00351 (CSPHI_09800), as in step 1 of reaction sequence 2.
2) Citrate <=> cis-Aconitate. Reaction R01325 (acnA), as in step 2 of reaction sequence 2.
3) cis-Aconitate <=> Isocitrate. Reaction R01900 (acnA), as in step 2 of reaction sequence 2.
4) Isocitrate <=> Glyoxylate. Isocitrate <=> Succinate + Glyoxylate (R00479, EC 4.1.3.1). Catalysed by isocitrate/methylisocitrate lyase: CSPHI_00995.
5) Acetyl-CoA + Glyoxylate <=> (S)-Malate. (S)-Malate + CoA <=> Acetyl-CoA + H2O + Glyoxylate (R00472, EC 2.3.3.9). Catalysed by malate synthase: CSPHI_01000.
6) (S)-Malate <=> Oxaloacetate. Reaction R00342 (CSPHI_03270), as in step 10 of reaction sequence 2.

[Reaction sequence 13]
1) L-Aspartate <=> 4-Phospho-L-aspartate. Reaction R00480 (CSPHI_00645), as in step 1 of reaction sequence 6.
2) 4-Phospho-L-aspartate <=> L-Aspartate 4-semialdehyde. Reaction R02291 (CSPHI_00650), as in step 2 of reaction sequence 6.
3) L-Aspartate 4-semialdehyde <=> L-Homoserine. L-Homoserine + NAD+ <=> L-Aspartate 4-semialdehyde + NADH + H+ (R01773, EC 1.1.1.3). Catalysed by homoserine dehydrogenase: CSPHI_04305. Alternatively: L-Homoserine + NADP+ <=> L-Aspartate 4-semialdehyde + NADPH + H+ (R01775, EC 1.1.1.3). Catalysed by homoserine dehydrogenase: CSPHI_04305.
4) L-Homoserine <=> O-Phospho-L-homoserine. ATP + L-Homoserine <=> ADP + O-Phospho-L-homoserine (R01771, EC 2.7.1.39). Catalysed by homoserine kinase: CSPHI_04310.
5) O-Phospho-L-homoserine <=> L-Threonine. O-Phospho-L-homoserine + H2O <=> L-Threonine + Orthophosphate (R01466, EC 4.2.3.1). Catalysed by threonine synthase: CSPHI_08150.

[Reaction sequence 14 (genes listed for only part of it)]
1) Geranylgeranyl diphosphate <=> Prephytoene diphosphate. 2 Geranylgeranyl diphosphate <=> Diphosphate + Prephytoene diphosphate (R02065, EC 2.5.1.32). Catalysed by 15-cis-phytoene synthase: CSPHI_07925.
2) Prephytoene diphosphate <=> 15-cis-Phytoene. Prephytoene diphosphate <=> Diphosphate + 15-cis-Phytoene (R04218, EC 2.5.1.32). Catalysed by 15-cis-phytoene synthase: CSPHI_07925.
3) 15-cis-Phytoene <=> 15,9'-dicis-Phytofluene. Reaction R09653. No gene is listed for this step.
4) 15,9'-dicis-Phytofluene <=> 9,15,9'-tricis-zeta-Carotene. Reaction R09654. No gene is listed for this step.
5) 9,15,9'-tricis-zeta-Carotene <=> 9,9'-dicis-zeta-Carotene. Reaction R09655. No gene is listed for this step.
6) 9,9'-dicis-zeta-Carotene <=> 7,9,9'-tricis-Neurosporene. Reaction R09656. No gene is listed for this step.
7) 7,9,9'-tricis-Neurosporene <=> 7,9,7',9'-tetracis-Lycopene. Reaction R09658. No gene is listed for this step.
8) 7,9,7',9'-tetracis-Lycopene <=> Lycopene. Reaction R07512. No gene is listed for this step.
9) From the product of step 2: 15-cis-Phytoene <=> all-trans-Phytofluene. 15-cis-Phytoene + Acceptor <=> all-trans-Phytofluene + Reduced acceptor (R09692, EC 1.3.99.28, 1.3.99.29, 1.3.99.31). Catalysed by phytoene desaturase: CSPHI_07915.
10) all-trans-Phytofluene <=> all-trans-zeta-Carotene. all-trans-Phytofluene + Acceptor <=> all-trans-zeta-Carotene + Reduced acceptor (R04787, EC 1.3.99.28, 1.3.99.29, 1.3.99.31). Catalysed by phytoene desaturase: CSPHI_07915.
11) all-trans-zeta-Carotene <=> all-trans-Neurosporene. all-trans-zeta-Carotene + Reduced acceptor + Oxygen <=> all-trans-Neurosporene + 2 H2O + Acceptor (R04798, EC 1.3.99.26, 1.3.99.28, 1.3.99.31). Catalysed by phytoene desaturase: CSPHI_07915.
12) all-trans-Neurosporene <=> Lycopene. all-trans-Neurosporene + Reduced acceptor + Oxygen <=> Lycopene + Acceptor + 2 H2O (R04800, EC 1.3.99.26, 1.3.99.31). Catalysed by phytoene desaturase: CSPHI_07915.

[Reaction sequence 15]
1) Very-long-chain acyl-CoA <=> Very-long-chain alpha-carboxyacyl-CoA. ATP + Very-long-chain acyl-CoA + HCO3- <=> ADP + Orthophosphate + Very-long-chain alpha-carboxyacyl-CoA (R13256, EC 6.4.1.-). Catalysed by acetyl-CoA/propionyl-CoA/long-chain acyl-CoA carboxylase, biotin carboxylase, biotin carboxyl carrier protein: CSPHI_09655; long-chain acyl-CoA carboxylase carboxyl transferase subunit: CSPHI_11640; propionyl-CoA/long-chain acyl-CoA carboxylase carboxyl transferase subunit: CSPHI_09635; acyl-CoA carboxylase epsilon subunit: CSPHI_09640.
2) New starting compound: Meromycolic acid <=> Meromycoloyl-[acp Pks13]. ATP + Meromycolic acid + Acyl-carrier protein <=> AMP + Diphosphate + Meromycoloyl-[acp Pks13] (R13274, EC 6.2.1.-). Catalysed by fatty acyl-AMP ligase FadD32: CSPHI_11650.
3) Meromycoloyl-[acp Pks13] + Very-long-chain alpha-carboxyacyl-CoA + alpha,alpha-Trehalose <=> Trehalose mycolic-beta-ketoester. Meromycoloyl-[acp] + Very-long-chain alpha-carboxyacyl-CoA + alpha,alpha-Trehalose <=> Trehalose mycolic-beta-ketoester + CoA + CO2 + Acyl-carrier protein (R13275). Catalysed by polyketide synthase 13: CSPHI_11645.
4) Trehalose mycolic-beta-ketoester <=> Trehalose monomycolate. Trehalose monomycolate + NADP+ <=> Trehalose mycolic-beta-ketoester + NADPH + H+ (R13276). Catalysed by mycolic acid reductase: CSPHI_03115.
5) Trehalose monomycolate <=> Trehalose dimycolate. 2 Trehalose monomycolate <=> alpha,alpha-Trehalose + Trehalose dimycolate (R13277, EC 2.3.1.122). Catalysed by diacylglycerol O-acyltransferase / trehalose O-mycolyltransferase / mycolyltransferase Ag85: CSPHI_11670.
6) From the product of step 4: Trehalose monomycolate <=> mAGP. Trehalose monomycolate + AGP <=> alpha,alpha-Trehalose + mAGP (R13278, EC 2.3.1.-). Catalysed by diacylglycerol O-acyltransferase / trehalose O-mycolyltransferase / mycolyltransferase Ag85: CSPHI_11670.
7) From the product of step 4: Trehalose monomycolate + D-Glucose <=> Glucose monomycolate. Trehalose monomycolate + D-Glucose <=> alpha,alpha-Trehalose + Glucose monomycolate (R13280, EC 2.3.1.-). Catalysed by diacylglycerol O-acyltransferase / trehalose O-mycolyltransferase / mycolyltransferase Ag85: CSPHI_11670.

[Reaction sequence 16]
1) L-Glutamate <=> N-Acetyl-L-glutamate. Acetyl-CoA + L-Glutamate <=> CoA + N-Acetyl-L-glutamate (R00259, EC 2.3.1.1). Catalysed by glutamate N-acetyltransferase / amino-acid N-acetyltransferase: CSPHI_07170; N-acetylglutamate synthase: CSPHI_10975.
2) N-Acetyl-L-glutamate <=> N-Acetyl-L-glutamate 5-phosphate. ATP + N-Acetyl-L-glutamate <=> ADP + N-Acetyl-L-glutamate 5-phosphate (R02649, EC 2.7.2.8). Catalysed by acetylglutamate kinase: CSPHI_07165.
3) N-Acetyl-L-glutamate 5-phosphate <=> N-Acetyl-L-glutamate 5-semialdehyde. N-Acetyl-L-glutamate 5-semialdehyde + Orthophosphate + NADP+ <=> N-Acetyl-L-glutamate 5-phosphate + NADPH + H+ (R03443, EC 1.2.1.38). Catalysed by N-acetyl-gamma-glutamyl-phosphate reductase: CSPHI_07175.
4) N-Acetyl-L-glutamate 5-semialdehyde <=> N-Acetylornithine. N-Acetylornithine + 2-Oxoglutarate <=> N-Acetyl-L-glutamate 5-semialdehyde + L-Glutamate (R02283, EC 2.6.1.11). Catalysed by acetylornithine/N-succinyldiaminopimelate aminotransferase: argD.
5) N-Acetylornithine <=> L-Ornithine. N-Acetylornithine + L-Glutamate <=> L-Ornithine + N-Acetyl-L-glutamate (R02282, EC 2.3.1.35). Catalysed by glutamate N-acetyltransferase / amino-acid N-acetyltransferase: CSPHI_07170.

[Reaction sequence 17]
1) IMP <=> Xanthosine 5'-phosphate. IMP + NAD+ + H2O <=> Xanthosine 5'-phosphate + NADH + H+ (R01130, EC 1.1.1.205). Catalysed by IMP dehydrogenase: CSPHI_02195, CSPHI_02200.
2) Xanthosine 5'-phosphate <=> GMP. ATP + Xanthosine 5'-phosphate + Ammonia <=> AMP + Diphosphate + GMP (R01230, EC 6.3.5.2). Catalysed by GMP synthase (glutamine-hydrolysing): CSPHI_02210, CSPHI_06500, CSPHI_06505. Alternatively: ATP + Xanthosine 5'-phosphate + L-Glutamine + H2O <=> AMP + Diphosphate + GMP + L-Glutamate (R01231, EC 6.3.5.2). Catalysed by GMP synthase (glutamine-hydrolysing): CSPHI_02210, CSPHI_06500, CSPHI_06505.
3) GMP <=> GDP. ATP + GMP <=> ADP + GDP (R00332, EC 2.7.4.8). Catalysed by guanylate kinase: CSPHI_06280.
4) GDP <=> GTP. ATP + GDP <=> ADP + GTP (R00330, EC 2.7.4.6). Catalysed by nucleoside-diphosphate kinase: CSPHI_03290.

[Reaction sequence 18]
1) UMP <=> UDP. ATP + UMP <=> ADP + UDP (R00158, EC 2.7.4.22). Catalysed by uridylate kinase: pyrH (CSPHI_05340).
2) UDP <=> UTP. ATP + UDP <=> ADP + UTP (R00156, EC 2.7.4.6). Catalysed by nucleoside-diphosphate kinase: CSPHI_03290.
3) UTP <=> CTP. ATP + UTP + Ammonia <=> ADP + Orthophosphate + CTP (R00571, EC 6.3.4.2). Catalysed by CTP synthase: CSPHI_07060. Alternatively: ATP + UTP + L-Glutamine + H2O <=> ADP + Orthophosphate + CTP + L-Glutamate (R00573, EC 6.3.4.2). Catalysed by CTP synthase: CSPHI_07060.
4) CTP <=> CDP. ATP + CDP <=> ADP + CTP (R00570, EC 2.7.4.6). Catalysed by nucleoside-diphosphate kinase: CSPHI_03290.

[Reaction sequence 19]
1) Pantothenate <=> D-4'-Phosphopantothenate. ATP + Pantothenate <=> ADP + D-4'-Phosphopantothenate (R03018, EC 2.7.1.33). Catalysed by type I pantothenate kinase: CSPHI_08990.
2) D-4'-Phosphopantothenate <=> (R)-4'-Phosphopantothenoyl-L-cysteine. CTP + D-4'-Phosphopantothenate + L-Cysteine <=> CMP + Diphosphate + (R)-4'-Phosphopantothenoyl-L-cysteine (R04231, EC 6.3.2.5). Catalysed by phosphopantothenoylcysteine decarboxylase / phosphopantothenate---cysteine ligase: CSPHI_06290.
3) (R)-4'-Phosphopantothenoyl-L-cysteine <=> Pantetheine 4'-phosphate. (R)-4'-Phosphopantothenoyl-L-cysteine <=> Pantetheine 4'-phosphate + CO2 (R03269, EC 4.1.1.36). Catalysed by phosphopantothenoylcysteine decarboxylase / phosphopantothenate---cysteine ligase: CSPHI_06290.
4) Pantetheine 4'-phosphate <=> Dephospho-CoA. ATP + Pantetheine 4'-phosphate <=> Diphosphate + Dephospho-CoA (R03035, EC 2.7.7.3). Catalysed by pantetheine-phosphate adenylyltransferase: CSPHI_04825.
5) Dephospho-CoA <=> CoA. ATP + Dephospho-CoA <=> ADP + CoA (R00130, EC 2.7.1.24). Catalysed by dephospho-CoA kinase: CSPHI_07255.

[Reaction sequence 20]
1) IMP <=> N6-(1,2-Dicarboxyethyl)-AMP. GTP + IMP + L-Aspartate <=> GDP + Orthophosphate + N6-(1,2-Dicarboxyethyl)-AMP (R01135, EC 6.3.4.4). Catalysed by adenylosuccinate synthase: CSPHI_11205.
2) N6-(1,2-Dicarboxyethyl)-AMP <=> AMP. N6-(1,2-Dicarboxyethyl)-AMP <=> Fumarate + AMP (R01083, EC 4.3.2.2). Catalysed by adenylosuccinate lyase: CSPHI_10305.
3) AMP <=> ADP. ATP + AMP <=> 2 ADP (R00127, EC 2.7.4.3). Catalysed by adenylate kinase: CSPHI_01750.
4) ADP <=> ATP. ATP + NDP <=> ADP + Nucleoside triphosphate (R00331, EC 2.7.4.6). Catalysed by nucleoside-diphosphate kinase: CSPHI_03290.

[Reaction sequence 21]
1) D-Galactose <=> alpha-D-Galactose (R10619, EC 5.1.3.3). Catalysed by aldose 1-epimerase: CSPHI_05510.
2) alpha-D-Galactose <=> alpha-D-Galactose 1-phosphate. ATP + alpha-D-Galactose <=> ADP + alpha-D-Galactose 1-phosphate (R01092, EC 2.7.1.6). Catalysed by galactokinase: CSPHI_05530.
3) alpha-D-Galactose 1-phosphate + UDP-glucose <=> UDP-alpha-D-galactose + D-Glucose 1-phosphate. UDP-glucose + alpha-D-Galactose 1-phosphate <=> D-Glucose 1-phosphate + UDP-alpha-D-galactose (R00955, EC 2.7.7.12). Catalysed by UDPglucose--hexose-1-phosphate uridylyltransferase: CSPHI_05525.
4) UDP-alpha-D-galactose <=> UDP-glucose. UDP-glucose <=> UDP-alpha-D-galactose (R00291, EC 5.1.3.2). Catalysed by UDP-glucose 4-epimerase: CSPHI_00925, CSPHI_05815.

[Reaction sequence 22]
1) D-Glucose 1-phosphate <=> dTDP-glucose. dTTP + D-Glucose 1-phosphate <=> Diphosphate + dTDP-glucose (R02328, EC 2.7.7.24). Catalysed by glucose-1-phosphate thymidylyltransferase: CSPHI_01240.
2) dTDP-glucose <=> dTDP-4-oxo-6-deoxy-D-glucose. dTDP-glucose <=> dTDP-4-oxo-6-deoxy-D-glucose + H2O (R06513, EC 4.2.1.46). Catalysed by dTDP-glucose 4,6-dehydratase: CSPHI_01230.
3) dTDP-4-oxo-6-deoxy-D-glucose <=> dTDP-4-dehydro-beta-L-rhamnose (R06514, EC 5.1.3.13). Catalysed by dTDP-4-dehydrorhamnose 3,5-epimerase: CSPHI_01235.
4) dTDP-4-dehydro-beta-L-rhamnose <=> dTDP-L-rhamnose. dTDP-L-rhamnose + NADP+ <=> dTDP-4-dehydro-beta-L-rhamnose + NADPH + H+ (R02777, EC 1.1.1.133). Catalysed by dTDP-4-dehydrorhamnose reductase: CSPHI_02595.

[Reaction sequence 23]
1) Octanoyl-[acp] <=> [Lipoyl-carrier protein E2]-N6-octanoyl-L-lysine. Octanoyl-[acp] + Lipoyl-carrier protein E2 <=> [Lipoyl-carrier protein E2]-N6-octanoyl-L-lysine + Acyl-carrier protein (R12427, EC 2.3.1.181). Catalysed by lipoyl(octanoyl) transferase: CSPHI_08075.
2) [Lipoyl-carrier protein E2]-N6-octanoyl-L-lysine <=> Enzyme N6-(dihydrolipoyl)lysine. [Lipoyl-carrier protein E2]-N6-octanoyl-L-lysine + [Fe-S] cluster scaffold protein carrying a [4Fe-4S]2+ cluster + 2 S-Adenosyl-L-methionine + 2 Reduced [2Fe-2S] ferredoxin + 8 H+ <=> Enzyme N6-(dihydrolipoyl)lysine + [Fe-S] cluster scaffold protein + 2 Hydrogen sulfide + 4 Fe2+ + 2 L-Methionine + 2 5'-Deoxyadenosine + 2 Oxidized [2Fe-2S] ferredoxin (R12423, EC 2.8.1.8). Catalysed by lipoyl synthase: CSPHI_08080.
3) From the substrate of step 1: Octanoyl-[acp] <=> [Glycine cleavage system H]-N6-octanoyl-L-lysine. Octanoyl-[acp] + Glycine cleavage system H <=> [Glycine cleavage system H]-N6-octanoyl-L-lysine + Acyl-carrier protein (R12428, EC 2.3.1.181). Catalysed by lipoyl(octanoyl) transferase: CSPHI_08075.
4) [Glycine cleavage system H]-N6-octanoyl-L-lysine <=> Dihydrolipoylprotein. [Glycine cleavage system H]-N6-octanoyl-L-lysine + [Fe-S] cluster scaffold protein carrying a [4Fe-4S]2+ cluster + 2 S-Adenosyl-L-methionine + 2 Reduced [2Fe-2S] ferredoxin + 8 H+ <=> Dihydrolipoylprotein + [Fe-S] cluster scaffold protein + 2 Hydrogen sulfide + 4 Fe2+ + 2 L-Methionine + 2 5'-Deoxyadenosine + 2 Oxidized [2Fe-2S] ferredoxin (R12424, EC 2.8.1.8). Catalysed by lipoyl synthase: CSPHI_08080.

[Reaction sequence 24]
1) 3-Phospho-D-glycerate <=> 3-Phosphonooxypyruvate. 3-Phospho-D-glycerate + NAD+ <=> 3-Phosphonooxypyruvate + NADH + H+ (R01513, EC 1.1.1.95). Catalysed by D-3-phosphoglycerate dehydrogenase / 2-oxoglutarate reductase: CSPHI_04615.
2) 3-Phosphonooxypyruvate <=> O-Phospho-L-serine. O-Phospho-L-serine + 2-Oxoglutarate <=> 3-Phosphonooxypyruvate + L-Glutamate (R04173, EC 2.6.1.52). Catalysed by phosphoserine aminotransferase: CSPHI_09805.
3) O-Phospho-L-serine <=> L-Serine. O-Phospho-L-serine + H2O <=> L-Serine + Orthophosphate (R00582, EC 3.1.3.3). Catalysed by phosphoserine phosphatase: CSPHI_02935.

[Reaction sequence 25]
1) L-Glutamate <=> L-Glutamyl 5-phosphate. ATP + L-Glutamate <=> ADP + L-Glutamyl 5-phosphate (R00239, EC 2.7.2.11). Catalysed by glutamate 5-kinase: CSPHI_03320.
2) L-Glutamyl 5-phosphate <=> L-Glutamate 5-semialdehyde. L-Glutamate 5-semialdehyde + Orthophosphate + NADP+ <=> L-Glutamyl 5-phosphate + NADPH + H+ (R03313, EC 1.2.1.41). Catalysed by glutamate-5-semialdehyde dehydrogenase: CSPHI_03335.
3) L-Glutamate 5-semialdehyde <=> (S)-1-Pyrroline-5-carboxylate. L-Glutamate 5-semialdehyde <=> (S)-1-Pyrroline-5-carboxylate + H2O (R03314). Non-enzymatic.
4) (S)-1-Pyrroline-5-carboxylate <=> L-Proline. L-Proline + NADP+ <=> (S)-1-Pyrroline-5-carboxylate + NADPH + H+ (R01251, EC 1.5.1.2). Catalysed by pyrroline-5-carboxylate reductase: CSPHI_01130.

[Reaction sequence 26]
1) Propanoyl-CoA <=> (S)-Methylmalonyl-CoA. ATP + Propanoyl-CoA + HCO3- <=> ADP + Orthophosphate + (S)-Methylmalonyl-CoA (R01859, EC 6.4.1.3). Catalysed by acetyl-CoA/propionyl-CoA/long-chain acyl-CoA carboxylase, biotin carboxylase, biotin carboxyl carrier protein: CSPHI_09655; propionyl-CoA/long-chain acyl-CoA carboxylase carboxyl transferase subunit: CSPHI_09635; acyl-CoA carboxylase epsilon subunit: CSPHI_09640.
2) (S)-Methylmalonyl-CoA <=> (R)-Methylmalonyl-CoA. (R)-Methylmalonyl-CoA <=> (S)-Methylmalonyl-CoA (R02765, EC 5.1.99.1). Catalysed by methylmalonyl-CoA/ethylmalonyl-CoA epimerase: CSPHI_04410.
3) (R)-Methylmalonyl-CoA <=> Succinyl-CoA (R00833, EC 5.4.99.2). Catalysed by methylmalonyl-CoA mutase: CSPHI_06580, CSPHI_06585.

[Reaction sequence 27]
1) Carbamoyl phosphate + L-Ornithine <=> L-Citrulline. Carbamoyl phosphate + L-Ornithine <=> Orthophosphate + L-Citrulline (R01398, EC 2.1.3.3). Catalysed by ornithine carbamoyltransferase: CSPHI_07155.
2) L-Citrulline + L-Aspartate <=> N-(L-Arginino)succinate. ATP + L-Citrulline + L-Aspartate <=> AMP + Diphosphate + N-(L-Arginino)succinate (R01954, EC 6.3.4.5). Catalysed by argininosuccinate synthase: CSPHI_07145.
3) N-(L-Arginino)succinate <=> L-Arginine + Fumarate. N-(L-Arginino)succinate <=> Fumarate + L-Arginine (R01086, EC 4.3.2.1). Catalysed by argininosuccinate lyase: CSPHI_07140.

[Reaction sequence 28]
1) L-Serine <=> O-Acetyl-L-serine. L-Serine + Acetyl-CoA <=> O-Acetyl-L-serine + CoA (R00586, EC 2.3.1.30). Catalysed by serine O-acetyltransferase: CSPHI_09955.
2) O-Acetyl-L-serine + Hydrogen sulfide <=> L-Cysteine. O-Acetyl-L-serine + Hydrogen sulfide <=> L-Cysteine + Acetate (R00897, EC 2.5.1.47). Catalysed by cysteine synthase: CSPHI_09950.

[Reaction sequence 29]
1) Acetyl-CoA <=> Acetyl phosphate. Acetyl-CoA + Orthophosphate <=> CoA + Acetyl phosphate (R00230, EC 2.3.1.8). Catalysed by phosphate acetyltransferase: CSPHI_11045.
2) Acetyl phosphate <=> Acetate. ATP + Acetate <=> ADP + Acetyl phosphate (R00315, EC 2.7.2.1). Catalysed by acetate kinase: CSPHI_11040.

[Reaction sequence 30 (genes listed for only part of it)]
1) Palmitoyl-CoA <=> trans-Hexadec-2-enoyl-CoA. Palmitoyl-CoA + FAD <=> trans-Hexadec-2-enoyl-CoA + FADH2 (R01279, EC 1.3.3.6, 1.3.8.7, 1.3.8.8). Catalysed by acyl-CoA oxidase: CSPHI_00300; acyl-CoA dehydrogenase: CSPHI_02955, CSPHI_10695; long-chain-acyl-CoA dehydrogenase: CSPHI_09165.
2) trans-Hexadec-2-enoyl-CoA <=> (S)-3-Hydroxyhexadecanoyl-CoA. (S)-3-Hydroxyhexadecanoyl-CoA <=> trans-Hexadec-2-enoyl-CoA + H2O (R04738, EC 4.2.1.17). Catalysed by enoyl-CoA hydratase: CSPHI_09915; 3-hydroxyacyl-CoA dehydrogenase / enoyl-CoA hydratase / 3-hydroxybutyryl-CoA epimerase: CSPHI_11510.
3) (S)-3-Hydroxyhexadecanoyl-CoA <=> 3-Oxopalmitoyl-CoA. (S)-3-Hydroxyhexadecanoyl-CoA + NAD+ <=> 3-Oxopalmitoyl-CoA + NADH + H+ (R04737, EC 1.1.1.35). Catalysed by 3-hydroxyacyl-CoA dehydrogenase / enoyl-CoA hydratase / 3-hydroxybutyryl-CoA epimerase: CSPHI_11510.
4) 3-Oxopalmitoyl-CoA <=> Tetradecanoyl-CoA + Acetyl-CoA. Reaction R03991. No gene is listed for this step.
5) Tetradecanoyl-CoA <=> trans-Tetradec-2-enoyl-CoA. Tetradecanoyl-CoA + FAD <=> trans-Tetradec-2-enoyl-CoA + FADH2 (R03990, EC 1.3.3.6, 1.3.8.7, 1.3.8.8). Catalysed by acyl-CoA oxidase: CSPHI_00300; acyl-CoA dehydrogenase: CSPHI_02955, CSPHI_10695; long-chain-acyl-CoA dehydrogenase: CSPHI_09165.
6) trans-Tetradec-2-enoyl-CoA <=> (S)-3-Hydroxytetradecanoyl-CoA. (S)-3-Hydroxytetradecanoyl-CoA <=> trans-Tetradec-2-enoyl-CoA + H2O (R04740, EC 4.2.1.17). Catalysed by enoyl-CoA hydratase: CSPHI_09915; 3-hydroxyacyl-CoA dehydrogenase / enoyl-CoA hydratase / 3-hydroxybutyryl-CoA epimerase: CSPHI_11510.
7) (S)-3-Hydroxytetradecanoyl-CoA <=> 3-Oxotetradecanoyl-CoA. (S)-3-Hydroxytetradecanoyl-CoA + NAD+ <=> 3-Oxotetradecanoyl-CoA + NADH (R04739, EC 1.1.1.35). Catalysed by 3-hydroxyacyl-CoA dehydrogenase / enoyl-CoA hydratase / 3-hydroxybutyryl-CoA epimerase: CSPHI_11510.
8) 3-Oxotetradecanoyl-CoA <=> Lauroyl-CoA + Acetyl-CoA. Reaction R03858. No gene is listed for this step.
9) Lauroyl-CoA <=> 2-trans-Dodecenoyl-CoA. Lauroyl-CoA + FAD <=> 2-trans-Dodecenoyl-CoA + FADH2 (R03857, EC 1.3.3.6, 1.3.8.7, 1.3.8.8). Catalysed by acyl-CoA oxidase: CSPHI_00300; acyl-CoA dehydrogenase: CSPHI_02955, CSPHI_10695; long-chain-acyl-CoA dehydrogenase: CSPHI_09165.
10) 2-trans-Dodecenoyl-CoA <=> (S)-3-Hydroxydodecanoyl-CoA. (S)-3-Hydroxydodecanoyl-CoA <=> 2-trans-Dodecenoyl-CoA + H2O (R04170, EC 4.2.1.17). Catalysed by enoyl-CoA hydratase: CSPHI_09915; 3-hydroxyacyl-CoA dehydrogenase / enoyl-CoA hydratase / 3-hydroxybutyryl-CoA epimerase: CSPHI_11510.
11) (S)-3-Hydroxydodecanoyl-CoA <=> 3-Oxododecanoyl-CoA. (S)-3-Hydroxydodecanoyl-CoA + NAD+ <=> 3-Oxododecanoyl-CoA + NADH + H+ (R04741, EC 1.1.1.35). Catalysed by 3-hydroxyacyl-CoA dehydrogenase / enoyl-CoA hydratase / 3-hydroxybutyryl-CoA epimerase: CSPHI_11510.
12) 3-Oxododecanoyl-CoA <=> Decanoyl-CoA + Acetyl-CoA. Reaction R04742. No gene is listed for this step.
13) Decanoyl-CoA <=> trans-Dec-2-enoyl-CoA. Decanoyl-CoA + FAD <=> trans-Dec-2-enoyl-CoA + FADH2 (R04754, EC 1.3.3.6, 1.3.8.7, 1.3.8.8). Catalysed by acyl-CoA oxidase: CSPHI_00300; acyl-CoA dehydrogenase: CSPHI_02955, CSPHI_10695; long-chain-acyl-CoA dehydrogenase: CSPHI_09165.
14) trans-Dec-2-enoyl-CoA <=> (S)-Hydroxydecanoyl-CoA. (S)-Hydroxydecanoyl-CoA <=> trans-Dec-2-enoyl-CoA + H2O (R04744, EC 4.2.1.17). Catalysed by enoyl-CoA hydratase: CSPHI_09915; 3-hydroxyacyl-CoA dehydrogenase / enoyl-CoA hydratase / 3-hydroxybutyryl-CoA epimerase: CSPHI_11510.
15) (S)-Hydroxydecanoyl-CoA <=> 3-Oxodecanoyl-CoA. Reaction R04743. No gene is listed for this step.
16) 3-Oxodecanoyl-CoA <=> Octanoyl-CoA + Acetyl-CoA. Reaction R03778. No gene is listed for this step.
17) Octanoyl-CoA <=> trans-Oct-2-enoyl-CoA. Octanoyl-CoA + FAD <=> trans-Oct-2-enoyl-CoA + FADH2 (R03777, EC 1.3.3.6, 1.3.8.7, 1.3.8.8). Catalysed by acyl-CoA oxidase: CSPHI_00300; acyl-CoA dehydrogenase: CSPHI_02955, CSPHI_10695; long-chain-acyl-CoA dehydrogenase: CSPHI_09165.
18) trans-Oct-2-enoyl-CoA <=> (S)-3-Hydroxyoctanoyl-CoA. (S)-3-Hydroxyoctanoyl-CoA <=> trans-Oct-2-enoyl-CoA + H2O (R04746, EC 4.2.1.17). Catalysed by enoyl-CoA hydratase: CSPHI_09915; 3-hydroxyacyl-CoA dehydrogenase / enoyl-CoA hydratase / 3-hydroxybutyryl-CoA epimerase: CSPHI_11510.
19) (S)-3-Hydroxyoctanoyl-CoA <=> 3-Oxooctanoyl-CoA. (S)-3-Hydroxyoctanoyl-CoA + NAD+ <=> 3-Oxooctanoyl-CoA + NADH + H+ (R04745, EC 1.1.1.35). Catalysed by 3-hydroxyacyl-CoA dehydrogenase / enoyl-CoA hydratase / 3-hydroxybutyryl-CoA epimerase: CSPHI_11510.
20) 3-Oxooctanoyl-CoA <=> Hexanoyl-CoA + Acetyl-CoA. Reaction R04747. No gene is listed for this step.
21) Hexanoyl-CoA <=> trans-Hex-2-enoyl-CoA. Hexanoyl-CoA + FAD <=> trans-Hex-2-enoyl-CoA + FADH2 (R04751, EC 1.3.3.6, 1.3.8.7, 1.3.8.8). Catalysed by acyl-CoA oxidase: CSPHI_00300; acyl-CoA dehydrogenase: CSPHI_02955, CSPHI_10695; long-chain-acyl-CoA dehydrogenase: CSPHI_09165.
22) trans-Hex-2-enoyl-CoA <=> (S)-Hydroxyhexanoyl-CoA. (S)-Hydroxyhexanoyl-CoA <=> trans-Hex-2-enoyl-CoA + H2O (R04749, EC 4.2.1.17). Catalysed by enoyl-CoA hydratase: CSPHI_09915; 3-hydroxyacyl-CoA dehydrogenase / enoyl-CoA hydratase / 3-hydroxybutyryl-CoA epimerase: CSPHI_11510.
23) (S)-Hydroxyhexanoyl-CoA <=> 3-Oxohexanoyl-CoA. (S)-Hydroxyhexanoyl-CoA + NAD+ <=> 3-Oxohexanoyl-CoA + NADH + H+ (R04748, EC 1.1.1.35). Catalysed by 3-hydroxyacyl-CoA dehydrogenase / enoyl-CoA hydratase / 3-hydroxybutyryl-CoA epimerase: CSPHI_11510.
24) 3-Oxohexanoyl-CoA <=> Butanoyl-CoA + Acetyl-CoA. Acetyl-CoA + Butanoyl-CoA <=> CoA + 3-Oxohexanoyl-CoA (R01177, EC 2.3.1.9). Catalysed by acetyl-CoA C-acetyltransferase: CSPHI_02580, CSPHI_10190, CSPHI_11505.
25) Butanoyl-CoA <=> Crotonoyl-CoA. Butanoyl-CoA + FAD <=> FADH2 + Crotonoyl-CoA (R01175, EC 1.3.3.6, 1.3.8.7). Catalysed by acyl-CoA oxidase: CSPHI_00300; acyl-CoA dehydrogenase: CSPHI_02955, CSPHI_10695.
26) Crotonoyl-CoA <=> (S)-3-Hydroxybutanoyl-CoA. (S)-3-Hydroxybutanoyl-CoA <=> Crotonoyl-CoA + H2O (R03026, EC 4.2.1.17). Catalysed by enoyl-CoA hydratase: CSPHI_09915; 3-hydroxyacyl-CoA dehydrogenase / enoyl-CoA hydratase / 3-hydroxybutyryl-CoA epimerase: CSPHI_11510.
27) (S)-3-Hydroxybutanoyl-CoA <=> Acetoacetyl-CoA. (S)-3-Hydroxybutanoyl-CoA + NAD+ <=> Acetoacetyl-CoA + NADH + H+ (R01975, EC 1.1.1.35). Catalysed by 3-hydroxyacyl-CoA dehydrogenase / enoyl-CoA hydratase / 3-hydroxybutyryl-CoA epimerase: CSPHI_11510.
28) Acetoacetyl-CoA <=> Acetyl-CoA. 2 Acetyl-CoA <=> CoA + Acetoacetyl-CoA (R00238, EC 2.3.1.9). Catalysed by acetyl-CoA C-acetyltransferase: CSPHI_02580, CSPHI_10190, CSPHI_11505.

[Reaction sequence 31]
1) 5-Phospho-alpha-D-ribose 1-diphosphate + L-Glutamine <=> 5-Phosphoribosylamine. 5-Phosphoribosylamine + Diphosphate + L-Glutamate <=> L-Glutamine + 5-Phospho-alpha-D-ribose 1-diphosphate + H2O (R01072, EC 2.4.2.14). Catalysed by amidophosphoribosyltransferase: CSPHI_10085.
2) 5-Phosphoribosylamine <=> 5'-Phosphoribosylglycinamide. ATP + 5-Phosphoribosylamine + Glycine <=> ADP + Orthophosphate + 5'-Phosphoribosylglycinamide (R04144, EC 6.3.4.13). Catalysed by phosphoribosylamine---glycine ligase: CSPHI_10325.
3) 5'-Phosphoribosylglycinamide <=> 5'-Phosphoribosyl-N-formylglycinamide. 10-Formyltetrahydrofolate + 5'-Phosphoribosylglycinamide <=> Tetrahydrofolate + 5'-Phosphoribosyl-N-formylglycinamide (R04325, EC 2.1.2.2). Catalysed by phosphoribosylglycinamide formyltransferase 1: CSPHI_02520. Alternatively: Formate + ATP + 5'-Phosphoribosylglycinamide <=> ADP + Orthophosphate + 5'-Phosphoribosyl-N-formylglycinamide (R06974, EC 6.3.1.21). Catalysed by phosphoribosylglycinamide formyltransferase 2: CSPHI_11180.
4) 5'-Phosphoribosyl-N-formylglycinamide <=> 2-(Formamido)-N1-(5'-phosphoribosyl)acetamidine. ATP + 5'-Phosphoribosyl-N-formylglycinamide + L-Glutamine + H2O <=> ADP + Orthophosphate + 2-(Formamido)-N1-(5'-phosphoribosyl)acetamidine + L-Glutamate (R04463, EC 6.3.5.3). Catalysed by phosphoribosylformylglycinamidine synthase subunit PurS: CSPHI_10145; phosphoribosylformylglycinamidine synthase subunit PurQ / glutaminase: CSPHI_10140.
5) 2-(Formamido)-N1-(5'-phosphoribosyl)acetamidine <=> Aminoimidazole ribotide. ATP + 2-(Formamido)-N1-(5'-phosphoribosyl)acetamidine <=> ADP + Orthophosphate + Aminoimidazole ribotide (R04208, EC 6.3.3.1). Catalysed by phosphoribosylformylglycinamidine cyclo-ligase: CSPHI_10080.
6) Aminoimidazole ribotide <=> 5-Carboxyamino-1-(5-phospho-D-ribosyl)imidazole. ATP + Aminoimidazole ribotide + HCO3- <=> ADP + Orthophosphate + 5-Carboxyamino-1-(5-phospho-D-ribosyl)imidazole (R07404, EC 6.3.4.18). Catalysed by 5-(carboxyamino)imidazole ribonucleotide synthase: CSPHI_09610.
7) 5-Carboxyamino-1-(5-phospho-D-ribosyl)imidazole <=> 1-(5-Phospho-D-ribosyl)-5-amino-4-imidazolecarboxylate (R07405, EC 5.4.99.18). Catalysed by 5-(carboxyamino)imidazole ribonucleotide mutase: CSPHI_09605.
8) 1-(5-Phospho-D-ribosyl)-5-amino-4-imidazolecarboxylate <=> 1-(5'-Phosphoribosyl)-5-amino-4-(N-succinocarboxamide)-imidazole. ATP + 1-(5-Phospho-D-ribosyl)-5-amino-4-imidazolecarboxylate + L-Aspartate <=> ADP + Orthophosphate + 1-(5'-Phosphoribosyl)-5-amino-4-(N-succinocarboxamide)-imidazole (R04591, EC 6.3.2.6). Catalysed by phosphoribosylaminoimidazole-succinocarboxamide synthase: CSPHI_10185.

This pathway is Metabolic pathways - Corynebacterium sphenisci.
KEGG pathway csph01100
